One subsystem of Lactobacillus paralimentarius DSM 19674 (Tjmoutinho/Lactobacillus), a genome-scale metabolic model of Companilactobacillus paralimentarius: 3 reactions and 2 genes.
The model file names no subsystems; reactions are grouped by the subsystem or pathway that their identifiers have in BiGG, VMH, KEGG or MetaCyc, so a group may be only a fragment of its pathway.

- L-Malate ⇌ H2O + Fumarate in the cytosol. (S)-malate hydro-lyase (fumarate-forming) (EC 4.2.1.2), encoded by 1423788_._3_._peg_._321.
- Lipoamide + 3-Carboxy-1-hydroxypropyl-ThPP ⇌ TPP + S-Succinyldihydrolipoamide in the cytosol. 3-Carboxy-1-hydroxypropyl-ThPP:lipoamde (EC 1.2.4.2), encoded by 1423788_._3_._peg_._2446.
- 2-Oxoglutarate + TPP + H+ → CO2 + 3-Carboxy-1-hydroxypropyl-ThPP in the cytosol. 2-Oxoglutarate:Thiamin diphosphate 2-oxidoreductase(decarboxylating (EC 1.2.4.2), encoded by 1423788_._3_._peg_._2446.

Subsystem: Citrate cycle (TCA cycle)